Peptidoglycan biosynthesis in Fusobacterium nucleatum
Subsystem of 155615.5 (emmamglass/PATHGENN), a genome-scale metabolic model of Fusobacterium nucleatum. It holds 6 reactions and 8 genes.
The model file names no subsystems; reactions are grouped by the subsystem or pathway that their identifiers have in BiGG, VMH, KEGG or MetaCyc, so a group may be only a fragment of its pathway.
Gene identifiers with a prefix, such as slac:SKTS_14590, appear to be sequence matches in KEGG and can belong to other species.

reaction | equation | compartment | EC | gene rule | PMID
Udp-N-Acetylmuramoyl-L-Alanyl-D-Glutamyl-L-Lysine:Alanyl-D-Alanine Ligase (Adp-Forming) | UDP-N-acetylmuramoyl-L-alanyl-D-glutamyl-L-lysine + ATP + Ala-Ala ⇌ UDP-N-acetylmuramoyl-L-alanyl-D-glutamyl-L-lysyl-D-alanyl-D-alanine + ADP + Phosphate + H+ | cytosol | 6.3.2.10 | slac:SKTS_14590 or hmo:HM1_1592 or fnt:HMPREF0405_00263 or halk:CUU95_12670 | -
Undecaprenyl-diphosphate phosphohydrolase | Bactoprenyl diphosphate + H2O → Undecaprenylphosphate + Phosphate + 2 H+ | cytosol | 3.6.1.27 | fnt:HMPREF0405_00099 | -
Udpmurac(Oyl-L-Ala-D-Gamma-Glu-L-Lys-D-Ala-D-Ala):Undecaprenyl-Phosphate Phospho-N-Acetylmuramoyl-Pentapeptide-Transferase | UDPMurAc(oyl-L-Ala-D-gamma-Glu-L-Lys-D-Ala-D-Ala) + Undecaprenylphosphate ⇌ MurAc(oyl-L-Ala-D-gamma-Glu-L-Lys-D-Ala-D-Ala)-diphospho- undecaprenol + UMP | cytosol | 2.7.8.13 | fnc:HMPREF0946_01142 | -
Udp-N-Acetylmuramoyl-L-Alanyl-Gamma-D-Glutamyl-Meso-2,6-Diaminopimeloyl-D-Alanyl-D-Alanine:Undecaprenyl-Phosphate Phospho-N-Acetylmuramoyl-Pentapeptide-Transferase | Undecaprenylphosphate + UDP-N-acetylmuramoyl-L-alanyl-D-glutamyl-6-carboxy-L-lysyl-D-alanyl- D-alanine ⇌ UMP + Undecaprenyl-diphospho-N-acetylmuramoyl-L-alanyl-D-glutamyl-meso-2-6-diaminopimeloyl-D-alanyl-D-alanine | cytosol | 2.7.8.13 | fnc:HMPREF0946_01142 | -
Udp-N-Acetyl-D-Glucosamine:Undecaprenyl-Diphospho-N-Acetylmuramoyl-L-Alanyl-Gamma-D-Glutamyl-Meso-2,6-Diaminopimeloyl-D-Alanyl-D-Alanine 4-Beta-N-Acetylglucosaminlytransferase | Undecaprenyl-diphospho-N-acetylmuramoyl-L-alanyl-D-glutamyl-meso-2-6-diaminopimeloyl-D-alanyl-D-alanine + UDP-N-acetylglucosamine ⇌ Undecaprenyl-diphospho-N-acetylmuramoyl--N-acetylglucosamine-L-ala-D-glu-meso-2-6-diaminopimeloyl-D-ala-D-ala + UDP | cytosol | 2.4.1.227 | lxy:O159_16300 or fnc:HMPREF0946_01140 | -
Udp-N-Acetyl-D-Glucosamine:N-Acetyl-Alpha-D-Muramyl(Oyl-L-Ala-Gamma-D-Glu-L-Lys-D-Ala-D-Ala)-Diphosphoundecaprenol 4-Beta-N-Acetylglucosaminlytransferase | MurAc(oyl-L-Ala-D-gamma-Glu-L-Lys-D-Ala-D-Ala)-diphospho- undecaprenol + UDP-N-acetylglucosamine ⇌ Undecaprenyl-diphospho-N-acetylmuramoyl-(N-acetylglucosamine)-L-alanyl-gamma-D-glutamyl-L-lysyl-D-alanyl-D-alanine + UDP | cytosol | 2.4.1.227 | lxy:O159_16300 or fnc:HMPREF0946_01140 | -